One subsystem of 2702.484 (emmamglass/bacterialvaginosis_interactions), a genome-scale metabolic model of Gardnerella vaginalis: 4 reactions and 4 genes.
The model file names no subsystems; reactions are grouped by the subsystem or pathway that their identifiers have in BiGG, VMH, KEGG or MetaCyc, so a group may be only a fragment of its pathway.
Identifiers like gva:HMPREF0424_0886 are KEGG genes, often of other species, which seem to stand in for this genome's matching genes.

reaction | equation | compartment | EC | gene rule | PMID
Pyruvate Formate Lyase | CoA + Pyruvate <-> Acetyl-CoA + Formate | cytosol | 2.3.1.54 | gva:HMPREF0424_0886 | -
NTP:pyruvate O2-phosphotransferase | NTP + Pyruvate <-> NDP + Phosphoenolpyruvate + H+ | cytosol | 2.7.1.40 | gva:HMPREF0424_0607 | -
Phosphoenolpyruvate Carboxylase | H2O + CO2 + Phosphoenolpyruvate <-> Phosphate + Oxaloacetate + H+ | cytosol | 4.1.1.31 | gva:HMPREF0424_0018 | -
Glyoxalase Ii | (R)-S-Lactoylglutathione + H2O <-> GSH + D-Lactate + H+ | cytosol | 3.1.2.6 | hde:HDEF_2129 | -

Genes: gva:HMPREF0424_0018, gva:HMPREF0424_0886, gva:HMPREF0424_0607, hde:HDEF_2129

Subsystem: Pyruvate metabolism